Reactions with no subsystem in Yarrowia lipolytica (part 2 of 12)
Subsystem of Genome-scale model of Yarrowia lipolytica W29 (yhong075-sketch/iyali26_gem), a genome-scale metabolic model of Yarrowia lipolytica. It holds 1245 reactions and 61 genes.

reaction | equation | compartment | EC | gene rule | PMID
biomass_C | 23.09 H2O [cytoplasm] + 0.055401 AMP [cytoplasm] + 0.01007 dAMP [cytoplasm] + 0.050871 GMP [cytoplasm] + 0.05721 CMP [cytoplasm] + 23.09 ATP [cytoplasm] + 0.059363 UMP [cytoplasm] + 0.00686 trehalose [cytoplasm] + 0.003029 zymosterol [cytoplasm] + 0.868358 chitin [cytoplasm] + 0.010436 dCMP [cytoplasm] + 0.009226 dGMP [cytoplasm] + 0.010353 dTMP [cytoplasm] + 0.02 sulphate [cytoplasm] + 0.035251 ergosterol [cytoplasm] + 0.943397 (1-3)-beta-D-glucan [cytoplasm] + 0.235849 mannan [cytoplasm] + 0.172773 Protein-incorporated L-valine_C5H11NO2 requirement (experimental B split) [cytoplasm] + 0.567939 Protein-incorporated L-alanine_C3H7NO2 requirement (experimental B split) [cytoplasm] + 0.125563 Protein-incorporated L-arginine_C6H14N4O2 requirement (experimental B split) [cytoplasm] + 0.186498 Protein-incorporated L-asparagine_C4H8N2O3 requirement (experimental B split) [cytoplasm] + 0.186531 Protein-incorporated L-aspartate_C4H7NO4 requirement (experimental B split) [cytoplasm] + 0.003632 Protein-incorporated L-cysteine_C3H7NO2S requirement (experimental B split) [cytoplasm] + 0.243866 Protein-incorporated L-glutamine_C5H10N2O3 requirement (experimental B split) [cytoplasm] + 0.243904 Protein-incorporated L-glutamate_C5H9NO4 requirement (experimental B split) [cytoplasm] + 0.509943 Protein-incorporated L-glycine_C2H5NO2 requirement (experimental B split) [cytoplasm] + 0.053881 Protein-incorporated L-histidine_C6H9N3O2 requirement (experimental B split) [cytoplasm] + 0.090566 Protein-incorporated L-isoleucine_C6H13NO2 requirement (experimental B split) [cytoplasm] + 0.19455 Protein-incorporated L-leucine_C6H13NO2 requirement (experimental B split) [cytoplasm] + 0.275005 Protein-incorporated L-lysine_C6H14N2O2 requirement (experimental B split) [cytoplasm] + 0.044232 Protein-incorporated L-methionine_C5H11NO2S requirement (experimental B split) [cytoplasm] + 0.082571 Protein-incorporated L-phenylalanine_C9H11NO2 requirement (experimental B split) [cytoplasm] + 0.206372 Protein-incorporated L-proline_C5H9NO2 requirement (experimental B split) [cytoplasm] + 0.284699 Protein-incorporated L-serine_C3H7NO3 requirement (experimental B split) [cytoplasm] + 0.210543 Protein-incorporated L-threonine_C4H9NO3 requirement (experimental B split) [cytoplasm] + 0.002154 Protein-incorporated L-tryptophan_C11H12N2O2 requirement (experimental B split) [cytoplasm] + 0.041282 Protein-incorporated L-tyrosine_C9H11NO3 requirement (experimental B split) [cytoplasm] + 4.85342e-10 phosphatidate (lauroyl, lauroyl) [lipid particle] + 3.23562e-10 phosphatidate (lauroyl, myristoyl) [lipid particle] + 3.07383e-08 phosphatidate (lauroyl, palmitoyl) [lipid particle] + 1.39257e-08 phosphatidate (lauroyl, palmitoleoyl) [lipid particle] + 6.79479e-09 phosphatidate (lauroyl, stearoyl) [lipid particle] + 8.33171e-08 phosphatidate (lauroyl, oleoyl) [lipid particle] + 3.21944e-08 phosphatidate (lauroyl, linoleoyl) [lipid particle] + 3.23562e-10 phosphatidate (myristoyl, lauroyl) [lipid particle] + 2.15708e-10 phosphatidate (myristoyl, myristoyl) [lipid particle] + 2.04922e-08 phosphatidate (myristoyl, palmitoyl) [lipid particle] + 9.28378e-09 phosphatidate (myristoyl, palmitoleoyl) [lipid particle] + 4.52986e-09 phosphatidate (myristoyl, stearoyl) [lipid particle] + 5.55447e-08 phosphatidate (myristoyl, oleoyl) [lipid particle] + 2.14629e-08 phosphatidate (myristoyl, linoleoyl) [lipid particle] + 3.07383e-08 phosphatidate (palmitoyl, lauroyl) [lipid particle] + 2.04922e-08 phosphatidate (palmitoyl, myristoyl) [lipid particle] + 1.94676e-06 phosphatidate (palmitoyl, palmitoyl) [lipid particle] + 8.81959e-07 phosphatidate (palmitoyl, palmitoleoyl) [lipid particle] + 4.30337e-07 phosphatidate (palmitoyl, stearoyl) [lipid particle] + 5.27675e-06 phosphatidate (palmitoyl, oleoyl) [lipid particle] + 2.03898e-06 phosphatidate (palmitoyl, linoleoyl) [lipid particle] + 1.39257e-08 phosphatidate (palmitoleoyl, lauroyl) [lipid particle] + 9.28378e-09 phosphatidate (palmitoleoyl, myristoyl) [lipid particle] + 8.81959e-07 phosphatidate (palmitoleoyl, palmitoyl) [lipid particle] + 3.99562e-07 phosphatidate (palmitoleoyl, palmitoleoyl) [lipid particle] + 1.94959e-07 phosphatidate (palmitoleoyl, stearoyl) [lipid particle] + 2.39057e-06 phosphatidate (palmitoleoyl, oleoyl) [lipid particle] + 9.23736e-07 phosphatidate (palmitoleoyl, linoleoyl) [lipid particle] + 6.79479e-09 phosphatidate (stearoyl, lauroyl) [lipid particle] + 4.52986e-09 phosphatidate (stearoyl, myristoyl) [lipid particle] + 4.30337e-07 phosphatidate (stearoyl, palmitoyl) [lipid particle] + 1.94959e-07 phosphatidate (stearoyl, palmitoleoyl) [lipid particle] + 9.51271e-08 phosphatidate (stearoyl, stearoyl) [lipid particle] + 1.16644e-06 phosphatidate (stearoyl, oleoyl) [lipid particle] + 4.50721e-07 phosphatidate (stearoyl, linoleoyl) [lipid particle] + 8.33171e-08 phosphatidate (oleoyl, lauroyl) [lipid particle] + 5.55447e-08 phosphatidate (oleoyl, myristoyl) [lipid particle] + 5.27675e-06 phosphatidate (oleoyl, palmitoyl) [lipid particle] + 2.39057e-06 phosphatidate (oleoyl, palmitoleoyl) [lipid particle] + 1.16644e-06 phosphatidate (oleoyl, stearoyl) [lipid particle] + 1.43028e-05 phosphatidate (oleoyl, oleoyl) [lipid particle] + 5.5267e-06 phosphatidate (oleoyl, linoleoyl) [lipid particle] + 3.21944e-08 phosphatidate (linoleoyl, lauroyl) [lipid particle] + 2.14629e-08 phosphatidate (linoleoyl, myristoyl) [lipid particle] + 2.03898e-06 phosphatidate (linoleoyl, palmitoyl) [lipid particle] + 9.23736e-07 phosphatidate (linoleoyl, palmitoleoyl) [lipid particle] + 4.50721e-07 phosphatidate (linoleoyl, stearoyl) [lipid particle] + 5.5267e-06 phosphatidate (linoleoyl, oleoyl) [lipid particle] + 2.13556e-06 phosphatidate (linoleoyl, linoleoyl) [lipid particle] + 2.92879e-10 phosphatidylserine (lauroyl, lauroyl) [ER membrane] + 1.95253e-10 phosphatidylserine (lauroyl, myristoyl) [ER membrane] + 1.8549e-08 phosphatidylserine (lauroyl, palmitoyl) [ER membrane] + 8.40342e-09 phosphatidylserine (lauroyl, palmitoleoyl) [ER membrane] + 4.10031e-09 phosphatidylserine (lauroyl, stearoyl) [ER membrane] + 5.02776e-08 phosphatidylserine (lauroyl, oleoyl) [ER membrane] + 1.94276e-08 phosphatidylserine (lauroyl, linoleoyl) [ER membrane] + 1.95253e-10 phosphatidylserine (myristoyl, lauroyl) [ER membrane] + 1.30168e-10 phosphatidylserine (myristoyl, myristoyl) [ER membrane] + 1.2366e-08 phosphatidylserine (myristoyl, palmitoyl) [ER membrane] + 5.60228e-09 phosphatidylserine (myristoyl, palmitoleoyl) [ER membrane] + 2.73354e-09 phosphatidylserine (myristoyl, stearoyl) [ER membrane] + 3.35184e-08 phosphatidylserine (myristoyl, oleoyl) [ER membrane] + 1.29518e-08 phosphatidylserine (myristoyl, linoleoyl) [ER membrane] + 1.8549e-08 phosphatidylserine (palmitoyl, lauroyl) [ER membrane] + 1.2366e-08 phosphatidylserine (palmitoyl, myristoyl) [ER membrane] + 1.17477e-06 phosphatidylserine (palmitoyl, palmitoyl) [ER membrane] + 5.32217e-07 phosphatidylserine (palmitoyl, palmitoleoyl) [ER membrane] + 2.59686e-07 phosphatidylserine (palmitoyl, stearoyl) [ER membrane] + 3.18425e-06 phosphatidylserine (palmitoyl, oleoyl) [ER membrane] + 1.23042e-06 phosphatidylserine (palmitoyl, linoleoyl) [ER membrane] + 8.40342e-09 phosphatidylserine (palmitoleoyl, lauroyl) [ER membrane] + 5.60228e-09 phosphatidylserine (palmitoleoyl, myristoyl) [ER membrane] + 5.32217e-07 phosphatidylserine (palmitoleoyl, palmitoyl) [ER membrane] + 2.41115e-07 phosphatidylserine (palmitoleoyl, palmitoleoyl) [ER membrane] + 1.17648e-07 phosphatidylserine (palmitoleoyl, stearoyl) [ER membrane] + 1.44259e-06 phosphatidylserine (palmitoleoyl, oleoyl) [ER membrane] + 5.57427e-07 phosphatidylserine (palmitoleoyl, linoleoyl) [ER membrane] + 4.10031e-09 phosphatidylserine (stearoyl, lauroyl) [ER membrane] + 2.73354e-09 phosphatidylserine (stearoyl, myristoyl) [ER membrane] + 2.59686e-07 phosphatidylserine (stearoyl, palmitoyl) [ER membrane] + 1.17648e-07 phosphatidylserine (stearoyl, palmitoleoyl) [ER membrane] + 5.74043e-08 phosphatidylserine (stearoyl, stearoyl) [ER membrane] + 7.03886e-07 phosphatidylserine (stearoyl, oleoyl) [ER membrane] + 2.71987e-07 phosphatidylserine (stearoyl, linoleoyl) [ER membrane] + 5.02776e-08 phosphatidylserine (oleoyl, lauroyl) [ER membrane] + 3.35184e-08 phosphatidylserine (oleoyl, myristoyl) [ER membrane] + 3.18425e-06 phosphatidylserine (oleoyl, palmitoyl) [ER membrane] + 1.44259e-06 phosphatidylserine (oleoyl, palmitoleoyl) [ER membrane] + 7.03886e-07 phosphatidylserine (oleoyl, stearoyl) [ER membrane] + 8.63098e-06 phosphatidylserine (oleoyl, oleoyl) [ER membrane] + 3.33508e-06 phosphatidylserine (oleoyl, linoleoyl) [ER membrane] + 1.94276e-08 phosphatidylserine (linoleoyl, lauroyl) [ER membrane] + 1.29518e-08 phosphatidylserine (linoleoyl, myristoyl) [ER membrane] + 1.23042e-06 phosphatidylserine (linoleoyl, palmitoyl) [ER membrane] + 5.57427e-07 phosphatidylserine (linoleoyl, palmitoleoyl) [ER membrane] + 2.71987e-07 phosphatidylserine (linoleoyl, stearoyl) [ER membrane] + 3.33508e-06 phosphatidylserine (linoleoyl, oleoyl) [ER membrane] + 1.2887e-06 phosphatidylserine (linoleoyl, linoleoyl) [ER membrane] + 6.27598e-10 phosphatidylinositol (lauroyl, lauroyl) [ER membrane] + 4.18399e-10 phosphatidylinositol (lauroyl, myristoyl) [ER membrane] + 3.97479e-08 phosphatidylinositol (lauroyl, palmitoyl) [ER membrane] + 1.80073e-08 phosphatidylinositol (lauroyl, palmitoleoyl) [ER membrane] + 8.78637e-09 phosphatidylinositol (lauroyl, stearoyl) [ER membrane] + 1.07738e-07 phosphatidylinositol (lauroyl, oleoyl) [ER membrane] + 4.16307e-08 phosphatidylinositol (lauroyl, linoleoyl) [ER membrane] + 4.18399e-10 phosphatidylinositol (myristoyl, lauroyl) [ER membrane] + 2.78932e-10 phosphatidylinositol (myristoyl, myristoyl) [ER membrane] + 2.64986e-08 phosphatidylinositol (myristoyl, palmitoyl) [ER membrane] + 1.20049e-08 phosphatidylinositol (myristoyl, palmitoleoyl) [ER membrane] + 5.85758e-09 phosphatidylinositol (myristoyl, stearoyl) [ER membrane] + 7.18251e-08 phosphatidylinositol (myristoyl, oleoyl) [ER membrane] + 2.77538e-08 phosphatidylinositol (myristoyl, linoleoyl) [ER membrane] + 3.97479e-08 phosphatidylinositol (palmitoyl, lauroyl) [ER membrane] + 2.64986e-08 phosphatidylinositol (palmitoyl, myristoyl) [ER membrane] + 2.51736e-06 phosphatidylinositol (palmitoyl, palmitoyl) [ER membrane] + 1.14046e-06 phosphatidylinositol (palmitoyl, palmitoleoyl) [ER membrane] + 5.5647e-07 phosphatidylinositol (palmitoyl, stearoyl) [ER membrane] + 6.82338e-06 phosphatidylinositol (palmitoyl, oleoyl) [ER membrane] + 2.63661e-06 phosphatidylinositol (palmitoyl, linoleoyl) [ER membrane] + 1.80073e-08 phosphatidylinositol (palmitoleoyl, lauroyl) [ER membrane] + 1.20049e-08 phosphatidylinositol (palmitoleoyl, myristoyl) [ER membrane] + 1.14046e-06 phosphatidylinositol (palmitoleoyl, palmitoyl) [ER membrane] + 5.16675e-07 phosphatidylinositol (palmitoleoyl, palmitoleoyl) [ER membrane] + 2.52103e-07 phosphatidylinositol (palmitoleoyl, stearoyl) [ER membrane] + 3.09126e-06 phosphatidylinositol (palmitoleoyl, oleoyl) [ER membrane] + 1.19449e-06 phosphatidylinositol (palmitoleoyl, linoleoyl) [ER membrane] + 8.78637e-09 phosphatidylinositol (stearoyl, lauroyl) [ER membrane] + 5.85758e-09 phosphatidylinositol (stearoyl, myristoyl) [ER membrane] + 5.5647e-07 phosphatidylinositol (stearoyl, palmitoyl) [ER membrane] + 2.52103e-07 phosphatidylinositol (stearoyl, palmitoleoyl) [ER membrane] + 1.23009e-07 phosphatidylinositol (stearoyl, stearoyl) [ER membrane] + 1.50833e-06 phosphatidylinositol (stearoyl, oleoyl) [ER membrane] + 5.82829e-07 phosphatidylinositol (stearoyl, linoleoyl) [ER membrane] + 1.07738e-07 phosphatidylinositol (oleoyl, lauroyl) [ER membrane] + 7.18251e-08 phosphatidylinositol (oleoyl, myristoyl) [ER membrane] + 6.82338e-06 phosphatidylinositol (oleoyl, palmitoyl) [ER membrane] + 3.09126e-06 phosphatidylinositol (oleoyl, palmitoleoyl) [ER membrane] + 1.50833e-06 phosphatidylinositol (oleoyl, stearoyl) [ER membrane] + 1.8495e-05 phosphatidylinositol (oleoyl, oleoyl) [ER membrane] + 7.1466e-06 phosphatidylinositol (oleoyl, linoleoyl) [ER membrane] + 4.16307e-08 phosphatidylinositol (linoleoyl, lauroyl) [ER membrane] + 2.77538e-08 phosphatidylinositol (linoleoyl, myristoyl) [ER membrane] + 2.63661e-06 phosphatidylinositol (linoleoyl, palmitoyl) [ER membrane] + 1.19449e-06 phosphatidylinositol (linoleoyl, palmitoleoyl) [ER membrane] + 5.82829e-07 phosphatidylinositol (linoleoyl, stearoyl) [ER membrane] + 7.1466e-06 phosphatidylinositol (linoleoyl, oleoyl) [ER membrane] + 2.7615e-06 phosphatidylinositol (linoleoyl, linoleoyl) [ER membrane] + 1.98321e-09 phosphatidylethanolamine (lauroyl, lauroyl) [lipid particle] + 1.32214e-09 phosphatidylethanolamine (lauroyl, myristoyl) [lipid particle] + 1.25603e-07 phosphatidylethanolamine (lauroyl, palmitoyl) [lipid particle] + 5.69032e-08 phosphatidylethanolamine (lauroyl, palmitoleoyl) [lipid particle] + 2.77649e-08 phosphatidylethanolamine (lauroyl, stearoyl) [lipid particle] + 3.40451e-07 phosphatidylethanolamine (lauroyl, oleoyl) [lipid particle] + 1.31553e-07 phosphatidylethanolamine (lauroyl, linoleoyl) [lipid particle] + 1.32214e-09 phosphatidylethanolamine (myristoyl, lauroyl) [lipid particle] + 8.81426e-10 phosphatidylethanolamine (myristoyl, myristoyl) [lipid particle] + 8.37355e-08 phosphatidylethanolamine (myristoyl, palmitoyl) [lipid particle] + 3.79355e-08 phosphatidylethanolamine (myristoyl, palmitoleoyl) [lipid particle] + 1.851e-08 phosphatidylethanolamine (myristoyl, stearoyl) [lipid particle] + 2.26967e-07 phosphatidylethanolamine (myristoyl, oleoyl) [lipid particle] + 8.77019e-08 phosphatidylethanolamine (myristoyl, linoleoyl) [lipid particle] + 1.25603e-07 phosphatidylethanolamine (palmitoyl, lauroyl) [lipid particle] + 8.37355e-08 phosphatidylethanolamine (palmitoyl, myristoyl) [lipid particle] + 7.95487e-06 phosphatidylethanolamine (palmitoyl, palmitoyl) [lipid particle] + 3.60387e-06 phosphatidylethanolamine (palmitoyl, palmitoleoyl) [lipid particle] + 1.75845e-06 phosphatidylethanolamine (palmitoyl, stearoyl) [lipid particle] + 2.15619e-05 phosphatidylethanolamine (palmitoyl, oleoyl) [lipid particle] + 8.33168e-06 phosphatidylethanolamine (palmitoyl, linoleoyl) [lipid particle] + 5.69032e-08 phosphatidylethanolamine (palmitoleoyl, lauroyl) [lipid particle] + 3.79355e-08 phosphatidylethanolamine (palmitoleoyl, myristoyl) [lipid particle] + 3.60387e-06 phosphatidylethanolamine (palmitoleoyl, palmitoyl) [lipid particle] + 1.63269e-06 phosphatidylethanolamine (palmitoleoyl, palmitoleoyl) [lipid particle] + 7.96644e-07 phosphatidylethanolamine (palmitoleoyl, stearoyl) [lipid particle] + 9.76838e-06 phosphatidylethanolamine (palmitoleoyl, oleoyl) [lipid particle] + 3.77458e-06 phosphatidylethanolamine (palmitoleoyl, linoleoyl) [lipid particle] + 2.77649e-08 phosphatidylethanolamine (stearoyl, lauroyl) [lipid particle] + 1.851e-08 phosphatidylethanolamine (stearoyl, myristoyl) [lipid particle] + 1.75845e-06 phosphatidylethanolamine (stearoyl, palmitoyl) [lipid particle] + 7.96644e-07 phosphatidylethanolamine (stearoyl, palmitoleoyl) [lipid particle] + 3.88709e-07 phosphatidylethanolamine (stearoyl, stearoyl) [lipid particle] + 4.76631e-06 phosphatidylethanolamine (stearoyl, oleoyl) [lipid particle] + 1.84174e-06 phosphatidylethanolamine (stearoyl, linoleoyl) [lipid particle] + 3.40451e-07 phosphatidylethanolamine (oleoyl, lauroyl) [lipid particle] + 2.26967e-07 phosphatidylethanolamine (oleoyl, myristoyl) [lipid particle] + 2.15619e-05 phosphatidylethanolamine (oleoyl, palmitoyl) [lipid particle] + 9.76838e-06 phosphatidylethanolamine (oleoyl, palmitoleoyl) [lipid particle] + 4.76631e-06 phosphatidylethanolamine (oleoyl, stearoyl) [lipid particle] + 5.84441e-05 phosphatidylethanolamine (oleoyl, oleoyl) [lipid particle] + 2.25832e-05 phosphatidylethanolamine (oleoyl, linoleoyl) [lipid particle] + 1.31553e-07 phosphatidylethanolamine (linoleoyl, lauroyl) [lipid particle] + 8.77019e-08 phosphatidylethanolamine (linoleoyl, myristoyl) [lipid particle] + 8.33168e-06 phosphatidylethanolamine (linoleoyl, palmitoyl) [lipid particle] + 3.77458e-06 phosphatidylethanolamine (linoleoyl, palmitoleoyl) [lipid particle] + 1.84174e-06 phosphatidylethanolamine (linoleoyl, stearoyl) [lipid particle] + 2.25832e-05 phosphatidylethanolamine (linoleoyl, oleoyl) [lipid particle] + 8.72634e-06 phosphatidylethanolamine (linoleoyl, linoleoyl) [lipid particle] + 2.89532e-09 phosphatidylcholine (lauroyl, lauroyl) [lipid particle] + 1.93021e-09 phosphatidylcholine (lauroyl, myristoyl) [lipid particle] + 1.8337e-07 phosphatidylcholine (lauroyl, palmitoyl) [lipid particle] + 8.30738e-08 phosphatidylcholine (lauroyl, palmitoleoyl) [lipid particle] + 4.05344e-08 phosphatidylcholine (lauroyl, stearoyl) [lipid particle] + 4.9703e-07 phosphatidylcholine (lauroyl, oleoyl) [lipid particle] + 1.92056e-07 phosphatidylcholine (lauroyl, linoleoyl) [lipid particle] + 1.93021e-09 phosphatidylcholine (myristoyl, lauroyl) [lipid particle] + 1.28681e-09 phosphatidylcholine (myristoyl, myristoyl) [lipid particle] + 1.22247e-07 phosphatidylcholine (myristoyl, palmitoyl) [lipid particle] + 5.53826e-08 phosphatidylcholine (myristoyl, palmitoleoyl) [lipid particle] + 2.7023e-08 phosphatidylcholine (myristoyl, stearoyl) [lipid particle] + 3.31353e-07 phosphatidylcholine (myristoyl, oleoyl) [lipid particle] + 1.28037e-07 phosphatidylcholine (myristoyl, linoleoyl) [lipid particle] + 1.8337e-07 phosphatidylcholine (palmitoyl, lauroyl) [lipid particle] + 1.22247e-07 phosphatidylcholine (palmitoyl, myristoyl) [lipid particle] + 1.16134e-05 phosphatidylcholine (palmitoyl, palmitoyl) [lipid particle] + 5.26134e-06 phosphatidylcholine (palmitoyl, palmitoleoyl) [lipid particle] + 2.56718e-06 phosphatidylcholine (palmitoyl, stearoyl) [lipid particle] + 3.14785e-05 phosphatidylcholine (palmitoyl, oleoyl) [lipid particle] + 1.21636e-05 phosphatidylcholine (palmitoyl, linoleoyl) [lipid particle] + 8.30738e-08 phosphatidylcholine (palmitoleoyl, lauroyl) [lipid particle] + 5.53826e-08 phosphatidylcholine (palmitoleoyl, myristoyl) [lipid particle] + 5.26134e-06 phosphatidylcholine (palmitoleoyl, palmitoyl) [lipid particle] + 2.38359e-06 phosphatidylcholine (palmitoleoyl, palmitoleoyl) [lipid particle] + 1.16303e-06 phosphatidylcholine (palmitoleoyl, stearoyl) [lipid particle] + 1.4261e-05 phosphatidylcholine (palmitoleoyl, oleoyl) [lipid particle] + 5.51056e-06 phosphatidylcholine (palmitoleoyl, linoleoyl) [lipid particle] + 4.05344e-08 phosphatidylcholine (stearoyl, lauroyl) [lipid particle] + 2.7023e-08 phosphatidylcholine (stearoyl, myristoyl) [lipid particle] + 2.56718e-06 phosphatidylcholine (stearoyl, palmitoyl) [lipid particle] + 1.16303e-06 phosphatidylcholine (stearoyl, palmitoleoyl) [lipid particle] + 5.67482e-07 phosphatidylcholine (stearoyl, stearoyl) [lipid particle] + 6.95841e-06 phosphatidylcholine (stearoyl, oleoyl) [lipid particle] + 2.68879e-06 phosphatidylcholine (stearoyl, linoleoyl) [lipid particle] + 4.9703e-07 phosphatidylcholine (oleoyl, lauroyl) [lipid particle] + 3.31353e-07 phosphatidylcholine (oleoyl, myristoyl) [lipid particle] + 3.14785e-05 phosphatidylcholine (oleoyl, palmitoyl) [lipid particle] + 1.4261e-05 phosphatidylcholine (oleoyl, palmitoleoyl) [lipid particle] + 6.95841e-06 phosphatidylcholine (oleoyl, stearoyl) [lipid particle] + 8.53234e-05 phosphatidylcholine (oleoyl, oleoyl) [lipid particle] + 3.29696e-05 phosphatidylcholine (oleoyl, linoleoyl) [lipid particle] + 1.92056e-07 phosphatidylcholine (linoleoyl, lauroyl) [lipid particle] + 1.28037e-07 phosphatidylcholine (linoleoyl, myristoyl) [lipid particle] + 1.21636e-05 phosphatidylcholine (linoleoyl, palmitoyl) [lipid particle] + 5.51056e-06 phosphatidylcholine (linoleoyl, palmitoleoyl) [lipid particle] + 2.68879e-06 phosphatidylcholine (linoleoyl, stearoyl) [lipid particle] + 3.29696e-05 phosphatidylcholine (linoleoyl, oleoyl) [lipid particle] + 1.27397e-05 phosphatidylcholine (linoleoyl, linoleoyl) [lipid particle] + 5.6643e-12 triacylglycerol (lauroyl, lauroyl, lauroyl) [lipid particle] + 3.7762e-12 triacylglycerol (lauroyl, lauroyl, myristoyl) [lipid particle] + 3.58739e-10 triacylglycerol (lauroyl, lauroyl, palmitoyl) [lipid particle] + 1.62523e-10 triacylglycerol (lauroyl, lauroyl, palmitoleoyl) [lipid particle] + 7.93002e-11 triacylglycerol (lauroyl, lauroyl, stearoyl) [lipid particle] + 9.72371e-10 triacylglycerol (lauroyl, lauroyl, oleoyl) [lipid particle] + 3.75732e-10 triacylglycerol (lauroyl, lauroyl, linoleoyl) [lipid particle] + 3.7762e-12 triacylglycerol (lauroyl, myristoyl, lauroyl) [lipid particle] + 2.51747e-12 triacylglycerol (lauroyl, myristoyl, myristoyl) [lipid particle] + 2.39159e-10 triacylglycerol (lauroyl, myristoyl, palmitoyl) [lipid particle] + 1.08348e-10 triacylglycerol (lauroyl, myristoyl, palmitoleoyl) [lipid particle] + 5.28668e-11 triacylglycerol (lauroyl, myristoyl, stearoyl) [lipid particle] + 6.48247e-10 triacylglycerol (lauroyl, myristoyl, oleoyl) [lipid particle] + 2.50488e-10 triacylglycerol (lauroyl, myristoyl, linoleoyl) [lipid particle] + 3.58739e-10 triacylglycerol (lauroyl, palmitoyl, lauroyl) [lipid particle] + 2.39159e-10 triacylglycerol (lauroyl, palmitoyl, myristoyl) [lipid particle] + 2.27201e-08 triacylglycerol (lauroyl, palmitoyl, palmitoyl) [lipid particle] + 1.02931e-08 triacylglycerol (lauroyl, palmitoyl, palmitoleoyl) [lipid particle] + 5.02234e-09 triacylglycerol (lauroyl, palmitoyl, stearoyl) [lipid particle] + 6.15835e-08 triacylglycerol (lauroyl, palmitoyl, oleoyl) [lipid particle] + 2.37963e-08 triacylglycerol (lauroyl, palmitoyl, linoleoyl) [lipid particle] + 1.62523e-10 triacylglycerol (lauroyl, palmitoleoyl, lauroyl) [lipid particle] + 1.08348e-10 triacylglycerol (lauroyl, palmitoleoyl, myristoyl) [lipid particle] + 1.02931e-08 triacylglycerol (lauroyl, palmitoleoyl, palmitoyl) [lipid particle] + 4.66318e-09 triacylglycerol (lauroyl, palmitoleoyl, palmitoleoyl) [lipid particle] + 2.27532e-09 triacylglycerol (lauroyl, palmitoleoyl, stearoyl) [lipid particle] + 2.78997e-08 triacylglycerol (lauroyl, palmitoleoyl, oleoyl) [lipid particle] + 1.07807e-08 triacylglycerol (lauroyl, palmitoleoyl, linoleoyl) [lipid particle] + 7.93002e-11 triacylglycerol (lauroyl, stearoyl, lauroyl) [lipid particle] + 5.28668e-11 triacylglycerol (lauroyl, stearoyl, myristoyl) [lipid particle] + 5.02234e-09 triacylglycerol (lauroyl, stearoyl, palmitoyl) [lipid particle] + 2.27532e-09 triacylglycerol (lauroyl, stearoyl, palmitoleoyl) [lipid particle] + 1.1102e-09 triacylglycerol (lauroyl, stearoyl, stearoyl) [lipid particle] + 1.36132e-08 triacylglycerol (lauroyl, stearoyl, oleoyl) [lipid particle] + 5.26024e-09 triacylglycerol (lauroyl, stearoyl, linoleoyl) [lipid particle] + 9.72371e-10 triacylglycerol (lauroyl, oleoyl, lauroyl) [lipid particle] + 6.48247e-10 triacylglycerol (lauroyl, oleoyl, myristoyl) [lipid particle] + 6.15835e-08 triacylglycerol (lauroyl, oleoyl, palmitoyl) [lipid particle] + 2.78997e-08 triacylglycerol (lauroyl, oleoyl, palmitoleoyl) [lipid particle] + 1.36132e-08 triacylglycerol (lauroyl, oleoyl, stearoyl) [lipid particle] + 1.66924e-07 triacylglycerol (lauroyl, oleoyl, oleoyl) [lipid particle] + 6.45006e-08 triacylglycerol (lauroyl, oleoyl, linoleoyl) [lipid particle] + 3.75732e-10 triacylglycerol (lauroyl, linoleoyl, lauroyl) [lipid particle] + 2.50488e-10 triacylglycerol (lauroyl, linoleoyl, myristoyl) [lipid particle] + 2.37963e-08 triacylglycerol (lauroyl, linoleoyl, palmitoyl) [lipid particle] + 1.07807e-08 triacylglycerol (lauroyl, linoleoyl, palmitoleoyl) [lipid particle] + 5.26024e-09 triacylglycerol (lauroyl, linoleoyl, stearoyl) [lipid particle] + 6.45006e-08 triacylglycerol (lauroyl, linoleoyl, oleoyl) [lipid particle] + 2.49235e-08 triacylglycerol (lauroyl, linoleoyl, linoleoyl) [lipid particle] + 3.7762e-12 triacylglycerol (myristoyl, lauroyl, lauroyl) [lipid particle] + 2.51747e-12 triacylglycerol (myristoyl, lauroyl, myristoyl) [lipid particle] + 2.39159e-10 triacylglycerol (myristoyl, lauroyl, palmitoyl) [lipid particle] + 1.08348e-10 triacylglycerol (myristoyl, lauroyl, palmitoleoyl) [lipid particle] + 5.28668e-11 triacylglycerol (myristoyl, lauroyl, stearoyl) [lipid particle] + 6.48247e-10 triacylglycerol (myristoyl, lauroyl, oleoyl) [lipid particle] + 2.50488e-10 triacylglycerol (myristoyl, lauroyl, linoleoyl) [lipid particle] + 2.51747e-12 triacylglycerol (myristoyl, myristoyl, lauroyl) [lipid particle] + 1.67831e-12 triacylglycerol (myristoyl, myristoyl, myristoyl) [lipid particle] + 1.59439e-10 triacylglycerol (myristoyl, myristoyl, palmitoyl) [lipid particle] + 7.22323e-11 triacylglycerol (myristoyl, myristoyl, palmitoleoyl) [lipid particle] + 3.52445e-11 triacylglycerol (myristoyl, myristoyl, stearoyl) [lipid particle] + 4.32165e-10 triacylglycerol (myristoyl, myristoyl, oleoyl) [lipid particle] + 1.66992e-10 triacylglycerol (myristoyl, myristoyl, linoleoyl) [lipid particle] + 2.39159e-10 triacylglycerol (myristoyl, palmitoyl, lauroyl) [lipid particle] + 1.59439e-10 triacylglycerol (myristoyl, palmitoyl, myristoyl) [lipid particle] + 1.51468e-08 triacylglycerol (myristoyl, palmitoyl, palmitoyl) [lipid particle] + 6.86207e-09 triacylglycerol (myristoyl, palmitoyl, palmitoleoyl) [lipid particle] + 3.34823e-09 triacylglycerol (myristoyl, palmitoyl, stearoyl) [lipid particle] + 4.10557e-08 triacylglycerol (myristoyl, palmitoyl, oleoyl) [lipid particle] + 1.58642e-08 triacylglycerol (myristoyl, palmitoyl, linoleoyl) [lipid particle] + 1.08348e-10 triacylglycerol (myristoyl, palmitoleoyl, lauroyl) [lipid particle] + 7.22323e-11 triacylglycerol (myristoyl, palmitoleoyl, myristoyl) [lipid particle] + 6.86207e-09 triacylglycerol (myristoyl, palmitoleoyl, palmitoyl) [lipid particle] + 3.10879e-09 triacylglycerol (myristoyl, palmitoleoyl, palmitoleoyl) [lipid particle] + 1.51688e-09 triacylglycerol (myristoyl, palmitoleoyl, stearoyl) [lipid particle] + 1.85998e-08 triacylglycerol (myristoyl, palmitoleoyl, oleoyl) [lipid particle] + 7.18712e-09 triacylglycerol (myristoyl, palmitoleoyl, linoleoyl) [lipid particle] + 5.28668e-11 triacylglycerol (myristoyl, stearoyl, lauroyl) [lipid particle] + 3.52445e-11 triacylglycerol (myristoyl, stearoyl, myristoyl) [lipid particle] + 3.34823e-09 triacylglycerol (myristoyl, stearoyl, palmitoyl) [lipid particle] + 1.51688e-09 triacylglycerol (myristoyl, stearoyl, palmitoleoyl) [lipid particle] + 7.40135e-10 triacylglycerol (myristoyl, stearoyl, stearoyl) [lipid particle] + 9.07546e-09 triacylglycerol (myristoyl, stearoyl, oleoyl) [lipid particle] + 3.50683e-09 triacylglycerol (myristoyl, stearoyl, linoleoyl) [lipid particle] + 6.48247e-10 triacylglycerol (myristoyl, oleoyl, lauroyl) [lipid particle] + 4.32165e-10 triacylglycerol (myristoyl, oleoyl, myristoyl) [lipid particle] + 4.10557e-08 triacylglycerol (myristoyl, oleoyl, palmitoyl) [lipid particle] + 1.85998e-08 triacylglycerol (myristoyl, oleoyl, palmitoleoyl) [lipid particle] + 9.07546e-09 triacylglycerol (myristoyl, oleoyl, stearoyl) [lipid particle] + 1.11282e-07 triacylglycerol (myristoyl, oleoyl, oleoyl) [lipid particle] + 4.30004e-08 triacylglycerol (myristoyl, oleoyl, linoleoyl) [lipid particle] + 2.50488e-10 triacylglycerol (myristoyl, linoleoyl, lauroyl) [lipid particle] + 1.66992e-10 triacylglycerol (myristoyl, linoleoyl, myristoyl) [lipid particle] + 1.58642e-08 triacylglycerol (myristoyl, linoleoyl, palmitoyl) [lipid particle] + 7.18712e-09 triacylglycerol (myristoyl, linoleoyl, palmitoleoyl) [lipid particle] + 3.50683e-09 triacylglycerol (myristoyl, linoleoyl, stearoyl) [lipid particle] + 4.30004e-08 triacylglycerol (myristoyl, linoleoyl, oleoyl) [lipid particle] + 1.66157e-08 triacylglycerol (myristoyl, linoleoyl, linoleoyl) [lipid particle] + 3.58739e-10 triacylglycerol (palmitoyl, lauroyl, lauroyl) [lipid particle] + 2.39159e-10 triacylglycerol (palmitoyl, lauroyl, myristoyl) [lipid particle] + 2.27201e-08 triacylglycerol (palmitoyl, lauroyl, palmitoyl) [lipid particle] + 1.02931e-08 triacylglycerol (palmitoyl, lauroyl, palmitoleoyl) [lipid particle] + 5.02234e-09 triacylglycerol (palmitoyl, lauroyl, stearoyl) [lipid particle] + 6.15835e-08 triacylglycerol (palmitoyl, lauroyl, oleoyl) [lipid particle] + 2.37963e-08 triacylglycerol (palmitoyl, lauroyl, linoleoyl) [lipid particle] + 2.39159e-10 triacylglycerol (palmitoyl, myristoyl, lauroyl) [lipid particle] + 1.59439e-10 triacylglycerol (palmitoyl, myristoyl, myristoyl) [lipid particle] + 1.51468e-08 triacylglycerol (palmitoyl, myristoyl, palmitoyl) [lipid particle] + 6.86207e-09 triacylglycerol (palmitoyl, myristoyl, palmitoleoyl) [lipid particle] + 3.34823e-09 triacylglycerol (palmitoyl, myristoyl, stearoyl) [lipid particle] + 4.10557e-08 triacylglycerol (palmitoyl, myristoyl, oleoyl) [lipid particle] + 1.58642e-08 triacylglycerol (palmitoyl, myristoyl, linoleoyl) [lipid particle] + 2.27201e-08 triacylglycerol (palmitoyl, palmitoyl, lauroyl) [lipid particle] + 1.51468e-08 triacylglycerol (palmitoyl, palmitoyl, myristoyl) [lipid particle] + 1.43894e-06 triacylglycerol (palmitoyl, palmitoyl, palmitoyl) [lipid particle] + 6.51897e-07 triacylglycerol (palmitoyl, palmitoyl, palmitoleoyl) [lipid particle] + 3.18082e-07 triacylglycerol (palmitoyl, palmitoyl, stearoyl) [lipid particle] + 3.90029e-06 triacylglycerol (palmitoyl, palmitoyl, oleoyl) [lipid particle] + 1.5071e-06 triacylglycerol (palmitoyl, palmitoyl, linoleoyl) [lipid particle] + 1.02931e-08 triacylglycerol (palmitoyl, palmitoleoyl, lauroyl) [lipid particle] + 6.86207e-09 triacylglycerol (palmitoyl, palmitoleoyl, myristoyl) [lipid particle] + 6.51897e-07 triacylglycerol (palmitoyl, palmitoleoyl, palmitoyl) [lipid particle] + 2.95335e-07 triacylglycerol (palmitoyl, palmitoleoyl, palmitoleoyl) [lipid particle] + 1.44103e-07 triacylglycerol (palmitoyl, palmitoleoyl, stearoyl) [lipid particle] + 1.76698e-06 triacylglycerol (palmitoyl, palmitoleoyl, oleoyl) [lipid particle] + 6.82776e-07